KBase model GCF_000025705.1: Fatty acid elongation
Organism: Sideroxydans lithotrophicus ES-1
17 reactions and 2 genes.
The model file names no subsystems; reactions are grouped by the subsystem or pathway that their identifiers have in BiGG, VMH, KEGG or MetaCyc, so a group may be only a fragment of its pathway.

1. (S)-3-Hydroxyhexadecanoyl-CoA:NAD+ oxidoreductase (rxn03239_c0), EC 1.1.1.211, 1.1.1.35
   NAD + (S)-3-Hydroxyhexadecanoyl-CoA <-> NADH + H+ + 3-Oxopalmitoyl-CoA  (cytosol)
   Genes: SLIT_RS09290
   KEGG R04737

2. myristoyl-CoA:acetylCoA C-myristoyltransferase (rxn02804_c0), EC 2.3.1.155, 2.3.1.16
   Acetyl-CoA + Myristoyl-CoA <-> CoA + 3-Oxopalmitoyl-CoA  (cytosol)
   Genes: SLIT_RS09260
   KEGG R03991

3. Hexanoyl-CoA:acetyl-CoA C-acyltransferase (rxn03248_c0), EC 2.3.1.16
   Acetyl-CoA + Hexanoyl-CoA <-> CoA + 3-Oxooctanoyl-CoA  (cytosol)
   Genes: SLIT_RS09260
   KEGG R04747

4. (S)-Hydroxyoctanoyl-CoA:NAD+ oxidoreductase (rxn03246_c0), EC 1.1.1.211, 1.1.1.35
   NAD + (S)-Hydroxyoctanoyl-CoA <-> NADH + H+ + 3-Oxooctanoyl-CoA  (cytosol)
   Genes: SLIT_RS09290
   KEGG R04745

5. (S)-Hydroxydecanoyl-CoA hydro-lyase (rxn03245_c0), EC 4.2.1.17, 4.2.1.74
   (S)-Hydroxydecanoyl-CoA <-> H2O + (2E)-Decenoyl-CoA  (cytosol)
   Genes: SLIT_RS09290
   KEGG R04744

6. (S)-3-Hydroxydodecanoyl-CoA hydro-lyase (rxn02911_c0), EC 4.2.1.17, 4.2.1.74
   (S)-3-Hydroxydodecanoyl-CoA <-> H2O + (2E)-Dodecenoyl-CoA  (cytosol)
   Genes: SLIT_RS09290
   KEGG R04170

7. (S)-3-Hydroxytetradecanoyl-CoA:NAD+ oxidoreductase (rxn06777_c0), EC 1.1.1.211, 1.1.1.35
   NAD + (S)-3-Hydroxytetradecanoyl-CoA <-> NADH + H+ + 3-Oxotetradecanoyl-CoA  (cytosol)
   Genes: SLIT_RS09290
   KEGG R04739

8. Lauroyl-CoA:acetyl-CoA C-acyltransferase (rxn06510_c0), EC 2.3.1.16
   Acetyl-CoA + Lauroyl-CoA <-> CoA + 3-Oxotetradecanoyl-CoA  (cytosol)
   Genes: SLIT_RS09260
   KEGG R03858

9. (S)-3-Hydroxyhexadecanoyl-CoA hydro-lyase (rxn03240_c0), EC 4.2.1.17, 4.2.1.74
   (S)-3-Hydroxyhexadecanoyl-CoA <-> H2O + (2E)-Hexadecenoyl-CoA  (cytosol)
   Genes: SLIT_RS09290
   KEGG R04738

10. (S)-Hydroxydecanoyl-CoA:NAD+ oxidoreductase (rxn03244_c0), EC 1.1.1.211, 1.1.1.35
   NAD + (S)-Hydroxydecanoyl-CoA <-> NADH + H+ + 3-Oxodecanoyl-CoA  (cytosol)
   Genes: SLIT_RS09290
   KEGG R04743

11. Octanoyl-CoA:acetyl-CoA C-acyltransferase (rxn02680_c0), EC 2.3.1.16
   Acetyl-CoA + Octanoyl-CoA <-> CoA + 3-Oxodecanoyl-CoA  (cytosol)
   Genes: SLIT_RS09260
   KEGG R03778

12. (S)-Hydroxyoctanoyl-CoA hydro-lyase (rxn03247_c0), EC 4.2.1.17, 4.2.1.74
   (S)-Hydroxyoctanoyl-CoA <-> H2O + (2E)-Octenoyl-CoA  (cytosol)
   Genes: SLIT_RS09290
   KEGG R04746

13. Decanoyl-CoA:acetyl-CoA C-acyltransferase (rxn03243_c0), EC 2.3.1.16
   Acetyl-CoA + Decanoyl-CoA <-> CoA + 3-Oxododecanoyl-CoA  (cytosol)
   Genes: SLIT_RS09260
   KEGG R04742

14. (S)-3-Hydroxydodecanoyl-CoA:NAD+ oxidoreductase (rxn03242_c0), EC 1.1.1.211, 1.1.1.35
   NAD + (S)-3-Hydroxydodecanoyl-CoA <-> NADH + H+ + 3-Oxododecanoyl-CoA  (cytosol)
   Genes: SLIT_RS09290
   KEGG R04741

15. (S)-Hydroxyhexanoyl-CoA:NAD+ oxidoreductase (rxn03249_c0), EC 1.1.1.211, 1.1.1.35
   NAD + (S)-Hydroxyhexanoyl-CoA <-> NADH + H+ + 3-Oxohexanoyl-CoA  (cytosol)
   Genes: SLIT_RS09290
   KEGG R04748

16. butanoyl-CoA:acetyl-CoA C-butanoyltransferase (rxn00874_c0), EC 2.3.1.16, 2.3.1.9
   Acetyl-CoA + Butyryl-CoA <-> CoA + 3-Oxohexanoyl-CoA  (cytosol)
   Genes: SLIT_RS09260 or SLIT_RS09260
   KEGG R01177

17. (S)-3-Hydroxytetradecanoyl-CoA hydro-lyase (rxn03241_c0), EC 4.2.1.17, 4.2.1.74
   (S)-3-Hydroxytetradecanoyl-CoA <-> H2O + (2E)-Tetradecenoyl-CoA  (cytosol)
   Genes: SLIT_RS09290
   KEGG R04740

Genes: SLIT_RS09290, SLIT_RS09260